Lactobacillus sp. HMSC072E07 (Tjmoutinho/Lactobacillus): Phenylalanine metabolism
Organism: Lactobacillus sp. HMSC072E07
3 reactions and 6 genes.
The model file names no subsystems; reactions are grouped by the subsystem or pathway that their identifiers have in BiGG, VMH, KEGG or MetaCyc, so a group may be only a fragment of its pathway.

1. 2-phenylacetamide amidohydrolase, EC 3.5.1.4
   H2O + H+ + 2-Phenylacetamide <-> NH3 + PACT  (cytosol)
   Genes: 1715100_._3_._peg_._1684

2. acetaldehyde:NAD+ oxidoreductase (CoA-acetylating), EC 1.2.1.10
   NAD + CoA + Acetaldehyde <-> NADH + Acetyl-CoA + H+  (cytosol)
   Genes: 1715100_._3_._peg_._1644

3. L-Phenylalanine:2-oxoglutarate aminotransferase, EC 2.6.1.1, 2.6.1.5, 2.6.1.57
   2-Oxoglutarate + L-Phenylalanine <-> L-Glutamate + Phenylpyruvate  (cytosol)
   Genes: (1715100_._3_._peg_._1446 or 1715100_._3_._peg_._2588) or (1715100_._3_._peg_._2100 or 1715100_._3_._peg_._2110)